Aminoacyl-tRNA biosynthesis - Sphingobium sp. TA15
KEGG pathway spta00970
Organism: Sphingobium sp. TA15 (Prokaryotes > Bacteria > Alphaproteobacteria > Sphingobium)
Genes are placed on KEGG's reference pathway by orthology. The organism may not use every step.
Only part of this genome's gene assignments is listed here.
Class: Genetic Information Processing > Translation

[Reactions]
- L-Tyrosine => L-Tyrosyl-tRNA(Tyr). ATP + L-Tyrosine + tRNA(Tyr) <=> AMP + Diphosphate + L-Tyrosyl-tRNA(Tyr) (R02918, EC 6.1.1.1). Catalysed by tyrosyl-tRNA synthetase: tyrS (Sj15T_05790).
- L-Arginine => L-Arginyl-tRNA(Arg). ATP + L-Arginine + tRNA(Arg) <=> AMP + Diphosphate + L-Arginyl-tRNA(Arg) (R03646, EC 6.1.1.19). Catalysed by arginyl-tRNA synthetase: argS (Sj15T_20770).
- L-Asparaginyl-tRNA(Asn) => L-Aspartyl-tRNA(Asn). L-Asparaginyl-tRNA(Asn) + L-Glutamate + Orthophosphate + ADP <=> L-Aspartyl-tRNA(Asn) + L-Glutamine + ATP + H2O (R04212, EC 6.3.5.6). Catalysed by aspartyl-tRNA(Asn)/glutamyl-tRNA(Gln) amidotransferase subunit B: gatB (Sj15T_14870); aspartyl-tRNA(Asn)/glutamyl-tRNA(Gln) amidotransferase subunit C: gatC (Sj15T_14910).
- L-Cysteine => L-Cysteinyl-tRNA(Cys). ATP + L-Cysteine + tRNA(Cys) <=> AMP + Diphosphate + L-Cysteinyl-tRNA(Cys) (R03650, EC 6.1.1.16). Catalysed by cysteinyl-tRNA synthetase: cysS (Sj15T_25570).
- Glutaminyl-tRNA => L-Glutamyl-tRNA(Gln). Glutaminyl-tRNA + L-Glutamate + Orthophosphate + ADP <=> L-Glutamyl-tRNA(Gln) + L-Glutamine + ATP + H2O (R03905, EC 6.3.5.7). Catalysed by aspartyl-tRNA(Asn)/glutamyl-tRNA(Gln) amidotransferase subunit B: gatB; aspartyl-tRNA(Asn)/glutamyl-tRNA(Gln) amidotransferase subunit C: gatC.
- Glycine => Glycyl-tRNA(Gly). ATP + Glycine + tRNA(Gly) <=> AMP + Diphosphate + Glycyl-tRNA(Gly) (R03654, EC 6.1.1.14). Catalysed by glycyl-tRNA synthetase alpha chain: glyQ (Sj15T_09250); glycyl-tRNA synthetase beta chain: glyS (Sj15T_09240).
- L-Histidine => L-Histidyl-tRNA(His). ATP + L-Histidine + tRNA(His) <=> AMP + Diphosphate + L-Histidyl-tRNA(His) (R03655, EC 6.1.1.21). Catalysed by histidyl-tRNA synthetase: hisS (Sj15T_28040).
- L-Isoleucine => L-Isoleucyl-tRNA(Ile). ATP + L-Isoleucine + tRNA(Ile) <=> AMP + Diphosphate + L-Isoleucyl-tRNA(Ile) (R03656, EC 6.1.1.5). Catalysed by isoleucyl-tRNA synthetase: ileS1 (Sj15T_15680).
- L-Leucine => L-Leucyl-tRNA. ATP + L-Leucine + tRNA(Leu) <=> AMP + Diphosphate + L-Leucyl-tRNA (R03657, EC 6.1.1.4). Catalysed by leucyl-tRNA synthetase: leuS (Sj15T_27860).
- L-Lysine => L-Lysyl-tRNA. ATP + L-Lysine + tRNA(Lys) <=> AMP + Diphosphate + L-Lysyl-tRNA (R03658, EC 6.1.1.6). Catalysed by lysyl-tRNA synthetase, class I: lysS (Sj15T_24780).
- L-Methionyl-tRNA + 10-Formyltetrahydrofolate <=> Tetrahydrofolate + N-Formylmethionyl-tRNA (R03940, EC 2.1.2.9). Catalysed by methionyl-tRNA formyltransferase: fmt (Sj15T_17300).
- L-Phenylalanine => L-Phenylalanyl-tRNA(Phe). ATP + L-Phenylalanine + tRNA(Phe) <=> AMP + Diphosphate + L-Phenylalanyl-tRNA(Phe) (R03660, EC 6.1.1.20). Catalysed by phenylalanyl-tRNA synthetase alpha chain: pheS (Sj15T_26740); phenylalanyl-tRNA synthetase beta chain: pheT (Sj15T_26750).
- L-Proline => L-Prolyl-tRNA(Pro). ATP + L-Proline + tRNA(Pro) <=> AMP + Diphosphate + L-Prolyl-tRNA(Pro) (R03661, EC 6.1.1.15). Catalysed by prolyl-tRNA synthetase: proS (Sj15T_08420).
- L-Serine => L-Seryl-tRNA(Ser). ATP + L-Serine + tRNA(Ser) <=> AMP + Diphosphate + L-Seryl-tRNA(Ser) (R03662, EC 6.1.1.11). Catalysed by seryl-tRNA synthetase: serS (Sj15T_04300).
- L-Threonine => L-Threonyl-tRNA(Thr). ATP + L-Threonine + tRNA(Thr) <=> AMP + Diphosphate + L-Threonyl-tRNA(Thr) (R03663, EC 6.1.1.3). Catalysed by threonyl-tRNA synthetase: thrS (Sj15T_34170).
- L-Tryptophan => L-Tryptophanyl-tRNA(Trp). ATP + L-Tryptophan + tRNA(Trp) <=> AMP + Diphosphate + L-Tryptophanyl-tRNA(Trp) (R03664, EC 6.1.1.2). Catalysed by tryptophanyl-tRNA synthetase: trpS (Sj15T_00040).
- L-Valine => L-Valyl-tRNA(Val). ATP + L-Valine + tRNA(Val) <=> AMP + Diphosphate + L-Valyl-tRNA(Val) (R03665, EC 6.1.1.9). Catalysed by valyl-tRNA synthetase: valS (Sj15T_17780).
- L-Aspartate => L-Aspartyl-tRNA(Asp). tRNA(Asp) + L-Aspartate + ATP <=> L-Aspartyl-tRNA(Asp) + Diphosphate + AMP (R05577, EC 6.1.1.12). Catalysed by aspartyl-tRNA synthetase: aspS (Sj15T_25200).
- L-Glutamate => L-Glutamyl-tRNA(Glu). tRNA(Glu) + L-Glutamate + ATP <=> L-Glutamyl-tRNA(Glu) + Diphosphate + AMP (R05578, EC 6.1.1.17). Catalysed by glutamyl-tRNA synthetase: gltX2 (Sj15T_00760), gltX (Sj15T_30530).
- L-Serine => L-Seryl-tRNA(Sec). ATP + L-Serine + tRNA(Sec) <=> AMP + Diphosphate + L-Seryl-tRNA(Sec) (R08218, EC 6.1.1.11). Catalysed by seryl-tRNA synthetase: serS.

[Other genes on the map]
- Sj15T_t00310: tRNA-Cys [K14222]
- Sj15T_t00520: tRNA-Tyr [K14236]
